One subsystem of EMBL GEMs Eubacterium saphenum ATCC 49989, a genome-scale metabolic model of Eubacterium saphenum ATCC 49989: 3 reactions and 3 genes.
The model file names no subsystems; reactions are grouped by the subsystem or pathway that their identifiers have in BiGG, VMH, KEGG or MetaCyc, so a group may be only a fragment of its pathway.

1. Imidazole glycerol 3 phosphate synthase, EC 2.4.2.-, 4.1.3.-, 4.3.2.
   L-Glutamine + 5-[(5-phospho-1-deoxyribulos-1-ylamino)methylideneamino]-1-(5-phosphoribosyl)imidazole-4-carboxamide → 5-Amino-1-(5-Phospho-D-ribosyl)imidazole-4-carboxamide + D-erythro-1-(Imidazol-4-yl)glycerol 3-phosphate + L-Glutamate + 2 H+  (cytosol)
   Genes: WP_005838289.1

2. Imidazoleglycerol phosphate dehydratase, EC 4.2.1.19
   D-erythro-1-(Imidazol-4-yl)glycerol 3-phosphate + H+ → H2O + 3-(Imidazol-4-yl)-2-oxopropyl phosphate  (cytosol)
   Genes: WP_005838292.1

3. Phosphoribosyl AMP cyclohydrolase, EC 3.5.4.19
   H+ + H2O + 1-(5-Phosphoribosyl)-AMP → 1-(5-Phosphoribosyl)-5-[(5-phosphoribosylamino)methylideneamino]imidazole-4-carboxamide  (cytosol)
   Genes: WP_005838288.1

Genes: WP_005838289.1, WP_005838292.1, WP_005838288.1

Subsystem: Amino acids and related molecules